# Cardiolipin Biosynthesis CL(i-12:0/18:2(9Z,11Z)/i-13:0/a-25:0) (SMP0049253, PW050161)

Organism: Homo sapiens
Category: Disease

## Summary
Cardiolipin (CL) is an important component of the inner mitochondrial membrane where it constitutes about 20% of the total lipid composition. It is essential for the optimal function of numerous enzymes that are involved in mitochondrial energy metabolism. (Wikipedia) Cardiolipin biosynthesis occurs mainly in the mitochondria, but there also exists an alternative synthesis route for CDP-diacylglycerol that takes place in the endoplasmic reticulum. This second route may supplement this pathway. All membrane-localized enzymes are coloured dark green in the image. First, dihydroxyacetone phosphate (or glycerone phosphate) from glycolysis is used by the cytosolic enzyme glycerol-3-phosphate dehydrogenase [NAD(+)] to synthesize sn-glycerol 3-phosphate. Second, the mitochondrial outer membrane enzyme glycerol-3-phosphate acyltransferase esterifies an acyl-group to the sn-1 position of sn-glycerol 3-phosphate to form 1-acyl-sn-glycerol 3-phosphate (lysophosphatidic acid or LPA). Third, the enzyme 1-acyl-sn-glycerol-3-phosphate acyltransferase converts LPA into phosphatidic acid (PA or 1,2-diacyl-sn-glycerol 3-phosphate) by esterifying an acyl-group to the sn-2 position of the glycerol backbone. PA is then transferred to the inner mitochondrial membrane to continue cardiolipin synthesis. Fourth, magnesium-dependent phosphatidate cytidylyltransferase catalyzes the conversion of PA into CDP-diacylglycerol. Fifth, CDP-diacylglycerol--glycerol-3-phosphate 3-phosphatidyltransferase synthesizes phosphatidylglycerophosphate (PGP). Sixth, phosphatidylglycerophosphatase and protein-tyrosine phosphatase dephosphorylates PGP to form phosphatidylglycerol (PG). Last, cardiolipin synthase catalyzes the synthesis of cardiolipin by transferring a phosphatidyl group from a second CDP-diacylglycerol to PG. It requires a divalent metal cation cofactor. Newly synthesized cardiolipins undergo remodeling, a process carried out by the enzyme tafazzin. A mutated tafazzin gene disrupts this post-synthetic remodeling and causes Barth syndrome (BTHS), an X-linked human disease (PMID: 16973164). BTHS patients seem to lack acyl specificity and consequently, many potential cardiolipin species can exist (PMID: 16226238).

## Proteins
Phosphatidate cytidylyltransferase 2 (CDS2, O95674); Cardiolipin synthase (CRLS1, Q9UJA2); CDP-diacylglycerol--glycerol-3-phosphate 3-phosphatidyltransferase, mitochondrial (PGS1, Q32NB8); Glycerol-3-phosphate acyltransferase 1, mitochondrial (GPAM, Q9HCL2); Glycerol-3-phosphate dehydrogenase [NAD(+)], cytoplasmic (GPD1, P21695); Phosphatidylglycerophosphatase and protein-tyrosine phosphatase 1 (PTPMT1, Q8WUK0); 1-acyl-sn-glycerol-3-phosphate acyltransferase epsilon (AGPAT5, Q9NUQ2)

## Metabolites
(9Z,11Z)-Octadecadienoyl-CoA; CDP-DG(i-12:0/18:2(9Z,11Z)); CDP-DG(i-13:0/a-25:0); CL(i-12:0/18:2(9Z,11Z)/i-13:0/a-25:0); Coenzyme A; Cytidine monophosphate; Cytidine triphosphate; Dihydroxyacetone phosphate; Glycerol 3-phosphate; Hydrogen Ion; Isododecanoyl-CoA; LPA(i-12:0/0:0); NAD; NADH; PA(i-12:0/18:2(9Z,11Z)); PG(i-12:0/18:2(9Z,11Z)); PGP(i-12:0/18:2(9Z,11Z)); Phosphate; Pyrophosphate; Water

## Reactions and transport
1. NADH + Dihydroxyacetone phosphate + Hydrogen Ion => NAD + Glycerol 3-phosphate; catalysed by Glycerol-3-phosphate dehydrogenase [NAD(+)], cytoplasmic (GPD1)
2. Isododecanoyl-CoA + Glycerol 3-phosphate => Coenzyme A + LPA(i-12:0/0:0); catalysed by Glycerol-3-phosphate acyltransferase 1, mitochondrial (GPAM)
3. LPA(i-12:0/0:0) + (9Z,11Z)-Octadecadienoyl-CoA => Coenzyme A + PA(i-12:0/18:2(9Z,11Z)); catalysed by 1-acyl-sn-glycerol-3-phosphate acyltransferase epsilon (AGPAT5)
4. Cytidine triphosphate + PA(i-12:0/18:2(9Z,11Z)) => CDP-DG(i-12:0/18:2(9Z,11Z)) + Pyrophosphate; catalysed by Phosphatidate cytidylyltransferase 2 (CDS2); EC 2.7.7.41
5. CDP-DG(i-12:0/18:2(9Z,11Z)) + Glycerol 3-phosphate => Cytidine monophosphate + PGP(i-12:0/18:2(9Z,11Z)); catalysed by CDP-diacylglycerol--glycerol-3-phosphate 3-phosphatidyltransferase, mitochondrial (PGS1); EC 2.7.8.5
6. PGP(i-12:0/18:2(9Z,11Z)) + Water => PG(i-12:0/18:2(9Z,11Z)) + Phosphate; catalysed by Phosphatidylglycerophosphatase and protein-tyrosine phosphatase 1 (PTPMT1)
7. CDP-DG(i-13:0/a-25:0) + PG(i-12:0/18:2(9Z,11Z)) => Cytidine monophosphate + CL(i-12:0/18:2(9Z,11Z)/i-13:0/a-25:0); catalysed by Cardiolipin synthase (CRLS1)

## Linked pathways
Glycolysis via Dihydroxyacetone phosphate

## References
PMID 16678169, PMID 21173190, PMID 22409430, PMID 18238778, PMID 16460752, PMID 24549054, PMID 7772607, PMID 14702039, PMID 17974005